Path2Models BMID000000140244: genome-scale metabolic model of Rhodobacter sphaeroides (strain KD131 / KCTC 12085)
Generated automatically from KEGG and MetaCyc with the SuBliMinaL Toolbox for the Path2Models project (PMID 24180668). The file also holds 2101 placeholder transport steps without genes, one for each metabolite, which are not listed.

The model has 2224 reactions, 4139 metabolites and 1791 genes. Metabolites by compartment: intracellular 2053, extracellular 2053, biomass 33.
The model assigns no subsystems; reactions are grouped by the KEGG pathway of their KEGG reaction, so a group may be only a fragment of its pathway. Arrows are two-way because the pipeline did not curate directions.

Subsystems (reactions, genes):
- Reactions with no subsystem: 855, 590
- Purine metabolism: 101, 137
- Pyrimidine metabolism: 70, 76
- Porphyrin and chlorophyll metabolism: 69, 96
- Arginine and proline metabolism: 63, 97
- Pyruvate metabolism: 47, 91
- Glycine, serine and threonine metabolism: 44, 77
- Fatty acid biosynthesis: 44, 22
- Glycolysis / Gluconeogenesis: 43, 76
- Glyoxylate and dicarboxylate metabolism: 43, 98
- Cysteine and methionine metabolism: 39, 47
- Amino sugar and nucleotide sugar metabolism: 36, 52
- Carbon fixation pathways in prokaryotes: 36, 95
- Methane metabolism: 35, 80
- Phenylalanine, tyrosine and tryptophan biosynthesis: 34, 48
- Valine, leucine and isoleucine degradation: 31, 44
- Starch and sucrose metabolism: 30, 39
- Alanine, aspartate and glutamate metabolism: 30, 61
- Nicotinate and nicotinamide metabolism: 30, 32
- Pentose phosphate pathway: 29, 57
- Butanoate metabolism: 29, 63
- Carotenoid biosynthesis: 29, 11
- Glycerophospholipid metabolism: 28, 33
- Citrate cycle (TCA cycle): 26, 43
- Fatty acid degradation: 26, 37
- One carbon pool by folate: 26, 35
- Aminoacyl-tRNA biosynthesis: 26, 53
- Ubiquinone and other terpenoid-quinone biosynthesis: 24, 21
- Pantothenate and CoA biosynthesis: 24, 43
- Valine, leucine and isoleucine biosynthesis: 24, 31
- Carbon fixation in photosynthetic organisms: 23, 61
- Nitrogen metabolism: 22, 50
- Fructose and mannose metabolism: 21, 34
- Vitamin B6 metabolism: 21, 14
- Tryptophan metabolism: 20, 38
- Phenylalanine metabolism: 20, 32
- Folate biosynthesis: 20, 21
- Propanoate metabolism: 19, 27
- Terpenoid backbone biosynthesis: 19, 32
- Histidine metabolism: 19, 39
- Galactose metabolism: 18, 27
- Glutathione metabolism: 18, 33
- Lysine biosynthesis: 18, 34
- Pentose and glucuronate interconversions: 17, 28
- Lysine degradation: 17, 31
- Benzoate degradation: 16, 33
- Fatty acid elongation: 15, 20
- Inositol phosphate metabolism: 14, 20
- Sulfur metabolism: 14, 19
- Peptidoglycan biosynthesis: 14, 19
- Riboflavin metabolism: 14, 17
- Biotin metabolism: 14, 18
- Cyanoamino acid metabolism: 13, 18
- Aminobenzoate degradation: 12, 16
- beta-Alanine metabolism: 12, 18
- Lipopolysaccharide biosynthesis: 12, 14
- Tyrosine metabolism: 11, 15
- Selenocompound metabolism: 11, 14
- Biosynthesis of unsaturated fatty acids: 10, 17
- Styrene degradation: 9, 10
- Chloroalkane and chloroalkene degradation: 9, 17
- Streptomycin biosynthesis: 9, 24
- alpha-Linolenic acid metabolism: 9, 16
- C5-Branched dibasic acid metabolism: 8, 16
- Glycerolipid metabolism: 8, 16
- Thiamine metabolism: 8, 15
- Taurine and hypotaurine metabolism: 7, 20
- Dioxin degradation: 7, 8
- Ascorbate and aldarate metabolism: 6, 10
- D-Glutamine and D-glutamate metabolism: 6, 22
- Naphthalene degradation: 6, 4
- Phenylpropanoid biosynthesis: 6, 2
- Steroid degradation: 6, 1
- Arachidonic acid metabolism: 5, 5
- Toluene degradation: 5, 11
- Synthesis and degradation of ketone bodies: 4, 10
- Geraniol degradation: 4, 6
- Tropane, piperidine and pyridine alkaloid biosynthesis: 4, 8
- Phosphonate and phosphinate metabolism: 4, 4
- Polyketide sugar unit biosynthesis: 4, 13
- Nitrotoluene degradation: 4, 5
- Lipoic acid metabolism: 4, 2
- Xylene degradation: 4, 7
- Glucosinolate biosynthesis: 3, 5
- Caprolactam degradation: 3, 6
- Chlorocyclohexane and chlorobenzene degradation: 3, 2
- D-Arginine and D-ornithine metabolism: 3, 2
- D-Alanine metabolism: 3, 6
- Butirosin and neomycin biosynthesis: 3, 5
- Polycyclic aromatic hydrocarbon degradation: 3, 1
- Limonene and pinene degradation: 3, 5
- Retinol metabolism: 3, 6
- Steroid biosynthesis: 3, 1
- Sesquiterpenoid and triterpenoid biosynthesis: 3, 1
- Atrazine degradation: 2, 7
- Penicillin and cephalosporin biosynthesis: 2, 3
- Novobiocin biosynthesis: 2, 6
- Isoquinoline alkaloid biosynthesis: 2, 5
- Primary bile acid biosynthesis: 2, 1
- Sphingolipid metabolism: 2, 1
- Monoterpenoid biosynthesis: 2, 0
- Benzoxazinoid biosynthesis: 1, 5
- Biosynthesis of vancomycin group antibiotics: 1, 5
- Tetracycline biosynthesis: 1, 4
- Aflatoxin biosynthesis: 1, 4
- Zeatin biosynthesis: 1, 1
- Ethylbenzene degradation: 1, 1
- Biosynthesis of siderophore group nonribosomal peptides: 1, 1
- Biosynthesis of ansamycins: 1, 4
- Biosynthesis of type II polyketide products: 1, 2

Biomass reaction BIOMASS_REACTION: glycine + L-tyrosine zwitterion + L-aspartate(1-) + L-lysinium(1+) + L-threonine zwitterion + L-isoleucine zwitterion + L-leucine zwitterion + L-valine zwitterion + L-argininium(1+) + L-asparagine zwitterion + glutamate(1-) + L-glutamine zwitterion + L-proline + L-histidine zwitterion + L-alanine zwitterion + L-serine + L-cysteine zwitterion + L-methionine zwitterion + L-phenylalanine + L-tryptophan zwitterion + AMP + GMP(3-) + CMP + UMP(2-) + dAMP + dGMP(2-) + dCMP(2-) + dTMP + glycogen + ATP => ADP + phosphate + biomass